AGORA2 Citrobacter freundii UCI 31: Heme synthesis
Organism: Citrobacter freundii UCI 31
9 reactions and 9 genes.

- Fe2+ + Protoporphyrin => 2 proton + Protoheme in the cytosol. Ferrochelatase, Cytosol, encoded by g.212102.CDS.52. MetaNetX MNXR70157.
- Farnesyl diphosphate + Water + Protoheme => Heme O + Diphosphate in the cytosol. Heme O synthase (EC 2.5.1.-), encoded by g.212102.CDS.439. MetaNetX MNXR83103.
- L-Glutamate 1-semialdehyde <=> 5-Amino-4-oxopentanoate in the cytosol. glutamate-1-semialdehyde aminotransferase (EC 5.4.3.8), encoded by g.212102.CDS.903. MetaNetX MNXR2422.
- 2 5-Amino-4-oxopentanoate => 2 Water + proton + Porphobilinogen in the cytosol. Porphobilinogen Synthase (EC 4.2.1.24), encoded by g.212102.CDS.856. Rhea 24067; KEGG R00036; MetaNetX MNXR103095.
- Water + 4 Porphobilinogen => Hydroxymethylbilane + 4 Ammonium in the cytosol. Hydroxymethylbilane Synthase (EC 2.5.1.61, 4.3.1.8), encoded by g.212102.CDS.4728. Rhea 13188; KEGG R00084; MetaNetX MNXR100658.
- Hydroxymethylbilane => Water + Uroporphyrinogen III in the cytosol. Uroporphyrinogen-Iii Synthase (EC 4.2.1.75), encoded by g.212102.CDS.4346 or g.212102.CDS.152. KEGG R03165; MetaNetX MNXR105139.
- 4 proton + Uroporphyrinogen III => 4 Carbon dioxide + Coproporphyrinogen III in the cytosol. Uroporphyrinogen Decarboxylase (Uroporphyrinogen Iii) (EC 4.1.1.37), encoded by g.212102.CDS.4358. KEGG R03197; MetaNetX MNXR105140.
- Coproporphyrinogen III + 2 proton + O2 => 2 Carbon dioxide + 2 Water + Protoporphyrinogen IX in the cytosol. Coproporphyrinogen Oxidase (O2 Required) (EC 1.3.3.3), encoded by g.212102.CDS.2706. Rhea 18260; KEGG R03220; MetaNetX MNXR96880.
- UroporphyrinogenI + 4 proton => 4 Carbon dioxide + Coproporphyrinogen I in the cytosol. uroporphyrinogen decarboxylase (uroporphyrinogen I) (EC 4.1.1.37), encoded by g.212102.CDS.4358. MetaNetX MNXR5289.

Genes: g.212102.CDS.2706, g.212102.CDS.52, g.212102.CDS.903, g.212102.CDS.439, g.212102.CDS.4728, g.212102.CDS.856, g.212102.CDS.4346, g.212102.CDS.152, g.212102.CDS.4358